Nitrogen metabolism in Methylotuvimicrobium alcaliphilum 20Z
Subsystem of KBase model GCF_000968535.2, a genome-scale metabolic model of Methylotuvimicrobium alcaliphilum 20Z. It holds 6 reactions and 14 genes.
The model file names no subsystems; reactions are grouped by the subsystem or pathway that their identifiers have in BiGG, VMH, KEGG or MetaCyc, so a group may be only a fragment of its pathway.

1. nitrous-oxide:NAD+ oxidoreductase, EC 1.7.1.14
   NADH + H+ + 2 NO <=> H2O + NAD + Nitrous oxide  (cytosol)
   Genes: MEALZ_RS05665 or MEALZ_RS05670
   KEGG R02492

2. ammonium-hydroxide:NADP+ oxidoreductase, EC 1.6.6.-, 1.7.1.15, 1.7.1.4
   3 NADH + 5 H+ + Nitrite => 2 H2O + 3 NAD + NH3  (cytosol)
   Genes: MEALZ_RS03705 or (MEALZ_RS11195 and MEALZ_RS06215 and MEALZ_RS06220 and MEALZ_RS11190)

3. carbonate hydro-lyase (carbon-dioxide-forming), EC 4.2.1.1
   H+ + H2CO3 <=> H2O + CO2  (cytosol)
   Genes: MEALZ_RS16900 and MEALZ_RS17605 and MEALZ_RS02095 and MEALZ_RS01550 and MEALZ_RS11835 and MEALZ_RS16890
   KEGG R00132

4. Nitrite reductase (NAD(P)H), EC 1.7.1.4
   3 NADPH + 5 H+ + Nitrite => 2 H2O + 3 NADP + NH3  (cytosol)
   Genes: (MEALZ_RS06215 and MEALZ_RS11190) or MEALZ_RS03705 or MEALZ_RS06220

5. Cyanate C-N-lyase, EC 4.2.1.104
   H+ + H2CO3 + Cyanate <=> CO2 + Carbamate  (cytosol)
   Genes: MEALZ_RS06230
   KEGG R03546

6. carbamate hydro-lyase, EC 3.5.1.110, 4.2.1.104
   2 H+ + Carbamate <=> CO2 + NH3  (cytosol)
   Genes: MEALZ_RS06230
   KEGG R07316

Genes: MEALZ_RS05665, MEALZ_RS05670, MEALZ_RS03705, MEALZ_RS11195, MEALZ_RS06215, MEALZ_RS06220, MEALZ_RS11190, MEALZ_RS06230, MEALZ_RS16900, MEALZ_RS17605, MEALZ_RS02095, MEALZ_RS01550, MEALZ_RS11835, MEALZ_RS16890